One subsystem of KBase model GCF_000056065.1, a genome-scale metabolic model of Lactobacillus delbrueckii subsp. bulgaricus ATCC 11842 = JCM 1002: 9 reactions and 6 genes.
The model file names no subsystems; reactions are grouped by the subsystem or pathway that their identifiers have in BiGG, VMH, KEGG or MetaCyc, so a group may be only a fragment of its pathway.

1. 2-(Nomega-L-arginino)succinate arginine-lyase (fumarate-forming), EC 4.3.2.1
   L-Argininosuccinate ⇌ L-Arginine + Fumarate  (cytosol)
   Genes: LDB_RS03790
   KEGG R01086

2. L-Aspartate ammonia-lyase, EC 3.5.1.38, 4.3.1.1
   L-Aspartate ⇌ NH3 + Fumarate  (cytosol)
   Genes: LDB_RS07595
   KEGG R00490

3. L-Aspartate:ammonia ligase (AMP-forming), EC 6.3.1.1, 6.3.5.4
   ATP + NH3 + L-Aspartate → PPi + AMP + 2 H+ + L-Asparagine  (cytosol)
   Genes: LDB_RS05125
   KEGG R00483

4. L-Aspartate:2-oxoglutarate aminotransferase, EC 2.6.1.1
   2-Oxoglutarate + L-Aspartate ⇌ L-Glutamate + Oxaloacetate  (cytosol)
   Genes: LDB_RS03545
   KEGG R00355

5. L-glutamine:D-fructose-6-phosphate isomerase (deaminating), EC 2.6.1.16
   L-Glutamine + D-fructose-6-phosphate ⇌ L-Glutamate + D-Glucosamine phosphate  (cytosol)
   Genes: LDB_RS02110
   KEGG R00768

6. L-Glutamate:ammonia ligase (ADP-forming), EC 6.3.1.2
   ATP + NH3 + L-Glutamate → ADP + Phosphate + L-Glutamine + H+  (cytosol)
   Genes: LDB_RS06340
   KEGG R00253

7. L-glutamate:NAD+ oxidoreductase (transaminating), EC 1.4.1.14
   NADH + 2-Oxoglutarate + L-Glutamine + H+ → NAD + 2 L-Glutamate  (cytosol)
   KEGG R00093

8. (S)-1-pyrroline-5-carboxylate:NAD+ oxidoreductase, EC 1.5.1.12
   NADH + L-Glutamate + H+ → 2 H2O + NAD + 1-Pyrroline-5-carboxylate  (cytosol)
   KEGG R00707

9. L-Alanine:NAD+ oxidoreductase (deaminating), EC 1.4.1.1
   NADH + NH3 + Pyruvate + H+ → H2O + NAD + L-Alanine  (cytosol)
   KEGG R00396

Subsystem: Alanine, aspartate and glutamate metabolism